dTDP-L-rhamnose biosynthesis in an organism or community that the file does not name
Subsystem of GCA_002925905.1 (dienerlab/2026_strain_course), a genome-scale metabolic model of an organism or community that the file does not name. It holds 10 reactions and 6 genes.

1. alpha-D-Glucose 1-phosphate 1,6-phosphomutase, EC 5.4.2.2
   Glucose-1-phosphate ⇌ D-glucose-6-phosphate  (cytosol)
   Genes: PRDB01000008_1_60

2. D-Ribose 1,5-phosphomutase, EC 5.4.2.2
   Ribose 1-phosphate ⇌ ribose-5-phosphate  (cytosol)
   Genes: PRDB01000001_1_932 or PRDB01000008_1_60

3. dTTP:alpha-D-glucose-1-phosphate thymidylyltransferase, EC 2.7.7.24
   Glucose-1-phosphate + TTP ⇌ PPi + dTDPglucose  (cytosol)
   Genes: PRDB01000002_1_604

4. dTDPglucose 4,6-hydro-lyase, EC 4.2.1.46
   dTDPglucose → H2O + dTDP-4-oxo-6-deoxy-D-glucose  (cytosol)
   Genes: PRDB01000002_1_605

5. dTDP-4-dehydro-6-deoxy-D-glucose 3,5-epimerase, EC 5.1.3.13
   dTDP-4-oxo-6-deoxy-D-glucose ⇌ dTDP-4-oxo-L-rhamnose  (cytosol)
   Genes: PRDB01000002_1_602

6. dTDP-6-deoxy-L-mannose:NADP+ 4-oxidoreductase, EC 1.1.1.133
   NADP + dTDP-rhamnose ⇌ H+ + NADPH + dTDP-4-oxo-L-rhamnose  (cytosol)
   Genes: PRDB01000002_1_603

7. alpha-D-Hexose 1-phosphate 1,6-phosphomutase, EC 5.4.2.2
   alpha-D-Hexose 1-phosphate ⇌ alpha-D-Hexose 6-phosphate  (cytosol)
   Genes: PRDB01000008_1_60

8. dTDP-6-deoxy-L-mannose:NADP+ 4-oxidoreductase, EC 1.1.1.133
   NADP + GDP-L-rhamnose ⇌ H+ + NADPH + GDP-4-oxo-L-rhamnose  (cytosol)
   Genes: PRDB01000002_1_603

9. alpha-D-glucose 1,6-phosphomutase, EC 5.4.2.2
   Glucose-1-phosphate ⇌ beta-D-Glucose 6-phosphate  (cytosol)
   Genes: PRDB01000008_1_60

10. D-Ribose 1,5-phosphomutase, EC 5.4.2.2
   Ribose 1-phosphate ⇌ alpha-D-Ribose 5-phosphate  (cytosol)
   Genes: PRDB01000001_1_932 or PRDB01000008_1_60